Viral life cycle - HIV-1 - Escherichia coli UMNK88 (ETEC, porcine)
KEGG pathway eun03250
Organism: Escherichia coli UMNK88 (ETEC, porcine) (Prokaryotes > Bacteria > Enterobacteria > Escherichia)
Derived from the reference map by orthology, which does not show that the pathway is active here.
Class: Genetic Information Processing > Information processing in viruses

Genes:
UMNK88_4128: peptidyl-prolyl cis-trans isomerase A [K03767; EC 5.2.1.8]
